superpathway of chorismate metabolism in an organism or community that the file does not name
Subsystem of bin10.mdl (vicru93/Community-scale-metabolic-modelling-in-AD), a genome-scale metabolic model of an organism or community that the file does not name. It holds 3 reactions.
The model file names no subsystems; reactions are grouped by the subsystem or pathway that their identifiers have in BiGG, VMH, KEGG or MetaCyc, so a group may be only a fragment of its pathway.

- 1-4-Dihydroxy-2-naphthoate + Farnesylfarnesylgeraniol → 2-Demethylmenaquinol 8 + CO2 + PPi in the cytosol. 1,4-dihydroxy-2-naphthoate octaprenyltransferase (EC 2.5.1.74), no gene assigned.
- 2-Octaprenyl-3-methyl-5-hydroxy-6-methoxy-1,4-benzoquinol + S-Adenosyl-L-methionine → S-Adenosyl-homocysteine + H+ + Ubiquinol-8 in the cytosol. 5-demethylubiquinone-8 methyltransferase (EC 2.1.1.64), no gene assigned.
- S-Adenosyl-L-methionine + 2-Octaprenyl-6-methoxy-1,4-benzoquinol → S-Adenosyl-homocysteine + H+ + 2-Octaprenyl3-methyl-6-methoxy- 1,4-benzoquinol in the cytosol. 2-Octaprenyl-6-methoxy-benzoquinol methylase (EC 2.1.1.201), no gene assigned.